One subsystem of EMBL GEMs Blautia hansenii DSM 20583, a genome-scale metabolic model of Blautia hansenii DSM 20583: 6 reactions and 4 genes.
The model file names no subsystems; reactions are grouped by the subsystem or pathway that their identifiers have in BiGG, VMH, KEGG or MetaCyc, so a group may be only a fragment of its pathway.

1. Hydroxymethylpyrimidine kinase (CTP)
   4-Amino-5-hydroxymethyl-2-methylpyrimidine + CTP => 4-Amino-2-methyl-5-phosphomethylpyrimidine + CDP + H+  (cytosol)
   Genes: thiD

2. Hydroxymethylpyrimidine kinase (UTP)
   4-Amino-5-hydroxymethyl-2-methylpyrimidine + UTP => 4-Amino-2-methyl-5-phosphomethylpyrimidine + H+ + UDP  (cytosol)
   Genes: thiD

3. Hydroxymethylpyrimidine kinase (GTP)
   4-Amino-5-hydroxymethyl-2-methylpyrimidine + GTP => 4-Amino-2-methyl-5-phosphomethylpyrimidine + GDP + H+  (cytosol)
   Genes: thiD

4. Phosphopantothenate-cysteine ligase, EC 6.3.2.5
   D-4'-Phosphopantothenate + CTP + L-Cysteine => N-((R)-4-Phosphopantothenoyl)-L-cysteine + CDP + H+ + Phosphate  (cytosol)
   Genes: coaBC

5. Oxygen Independent coproporphyrinogen-III oxidase
   2 S-Adenosyl-L-methionine + Coproporphyrinogen III + 2 NADPH + 2 Ferredoxin (oxidized form 4:2) => 2 CO2 + 2 5'-Deoxyadenosine + 2 H+ + 2 L-Methionine + 2 NADP+ + Protoporphyrinogen IX + 2 Ferredoxin (reduced form 4:2)  (cytosol)
   Genes: hemW

6. 2C-methyl-D-erythritol 2,4 cyclodiphosphate dehydratase
   2-C-methyl-D-erythritol 2,4-cyclodiphosphate + H+ + Ferredoxin (reduced form 4:2) => 1-hydroxy-2-methyl-2-(E)-butenyl 4-diphosphate + H2O + Ferredoxin (oxidized form 4:2)  (cytosol)
   Genes: ispG

Genes: hemW, thiD, ispG, coaBC

Subsystem: Vitamins and Cofactor Biosynthesis